Cysteine and methionine metabolism in an organism or community that the file does not name
Subsystem of Model Exported from COBRA Toolbox (emilpaulitz/PCM), a genome-scale metabolic model of an organism or community that the file does not name. It holds 30 reactions and 76 genes.

1. ATP:L-aspartate 4-phosphotransferase (R00480), EC 2.7.2.4
   Adenosine 5-triphosphate + Aspartate => Adenosine 5-diphosphate + Aspartyl-4-phosphate  (chloroplast)
   Genes: LOC107787859 or LOC107792492 or LOC107813003 or LOC107820047 or lcl_NW_015789010.1_prot_XP_016493718.1_788 or lcl_NW_015789010.1_prot_XP_016493780.1_789 or lcl_NW_015789010.1_prot_XP_016493840.1_790 or lcl_NW_015789010.1_prot_XP_016493907.1_791 or lcl_NW_015789010.1_prot_XP_016493953.1_792 or lcl_NW_015824090.1_prot_XP_016501736.1_15444 or lcl_NW_015824090.1_prot_XP_016501737.1_15443 or lcl_NW_015824090.1_prot_XP_016501738.1_15442 or lcl_NW_015824090.1_prot_XP_016501739.1_15441 or lcl_NW_015912332.1_prot_XP_016462395.1_55632 or lcl_NW_015923524.1_prot_XP_016472119.1_64387

2. L-Aspartate-4-semialdehyde:NADP+ oxidoreductase (phosphorylating) (R02291), EC 1.2.1.11
   NADP+ + Orthophosphate + Aspartate 4-semialdehyde <=> NADPH + H+, proton + Aspartyl-4-phosphate  (chloroplast)
   Genes: LOC107820046

3. L-Cysteine:2-oxoglutarate aminotransferase (R00895), EC 2.6.1.1
   alpha-Ketoglutarate, 2-Oxoglutarate + H+, proton + Cysteine <=> Glutamate + Mercaptopyruvate  (chloroplast)
   Genes: LOC107763872 or LOC107820992 or lcl_NW_015790640.1_prot_XP_016502858.1_1560 or lcl_NW_015790640.1_prot_XP_016502867.1_1561 or lcl_NW_015790640.1_prot_XP_016502871.1_1562 or lcl_NW_015881709.1_prot_XP_016437863.1_33584 or lcl_NW_015881709.1_prot_XP_016437864.1_33585 or lcl_NW_015881709.1_prot_XP_016437865.1_33586

4. 3-Phosphoserine:2-oxoglutarate aminotransferase (R04173), EC 2.6.1.52
   alpha-Ketoglutarate, 2-Oxoglutarate + O-Phosphoserine <=> Glutamate + 3-Phosphohydroxypyruvate  (chloroplast)
   Genes: LOC107777146 or LOC107804364

5. L-cysteate:2-oxoglutarate aminotransferase (R02433), EC 2.6.1.1
   alpha-Ketoglutarate, 2-Oxoglutarate + H+, proton + L-Cysteate <=> Glutamate + 3-Sulfopyruvate  (chloroplast)
   Genes: LOC107763872 or LOC107820992 or lcl_NW_015790640.1_prot_XP_016502858.1_1560 or lcl_NW_015790640.1_prot_XP_016502867.1_1561 or lcl_NW_015790640.1_prot_XP_016502871.1_1562 or lcl_NW_015841755.1_prot_XP_016508081.1_21140 or lcl_NW_015881709.1_prot_XP_016437863.1_33584 or lcl_NW_015881709.1_prot_XP_016437864.1_33585 or lcl_NW_015881709.1_prot_XP_016437865.1_33586 or lcl_NW_015898654.1_prot_XP_016448684.1_43312 or lcl_NW_015904301.1_prot_XP_016454451.1_48476 or lcl_NW_015933459.1_prot_XP_016479747.1_71256 or lcl_NW_015933459.1_prot_XP_016479748.1_71257

6. 3-sulfino-L-alanine:2-oxoglutarate aminotransferase (R02619), EC 2.6.1.1
   alpha-Ketoglutarate, 2-Oxoglutarate + H+, proton + 3-Sulfino-L-alanine <=> Glutamate + 3-Sulfinylpyruvate  (chloroplast)
   Genes: LOC107763872 or LOC107820992 or lcl_NW_015790640.1_prot_XP_016502858.1_1560 or lcl_NW_015790640.1_prot_XP_016502867.1_1561 or lcl_NW_015790640.1_prot_XP_016502871.1_1562 or lcl_NW_015841755.1_prot_XP_016508081.1_21140 or lcl_NW_015881709.1_prot_XP_016437863.1_33584 or lcl_NW_015881709.1_prot_XP_016437864.1_33585 or lcl_NW_015881709.1_prot_XP_016437865.1_33586 or lcl_NW_015898654.1_prot_XP_016448684.1_43312 or lcl_NW_015904301.1_prot_XP_016454451.1_48476 or lcl_NW_015933459.1_prot_XP_016479747.1_71256 or lcl_NW_015933459.1_prot_XP_016479748.1_71257

7. L-cysteine:2-oxoglutarate aminotransferase (R00896), EC 2.6.1.1
   alpha-Ketoglutarate, 2-Oxoglutarate + H+, proton + Cysteine <=> Glutamate + Mercaptopyruvate  (chloroplast)
   Genes: LOC107763872 or LOC107820992 or lcl_NW_015790640.1_prot_XP_016502858.1_1560 or lcl_NW_015790640.1_prot_XP_016502867.1_1561 or lcl_NW_015790640.1_prot_XP_016502871.1_1562 or lcl_NW_015841755.1_prot_XP_016508081.1_21140 or lcl_NW_015881709.1_prot_XP_016437863.1_33584 or lcl_NW_015881709.1_prot_XP_016437864.1_33585 or lcl_NW_015881709.1_prot_XP_016437865.1_33586 or lcl_NW_015898654.1_prot_XP_016448684.1_43312 or lcl_NW_015904301.1_prot_XP_016454451.1_48476 or lcl_NW_015933459.1_prot_XP_016479747.1_71256 or lcl_NW_015933459.1_prot_XP_016479748.1_71257

8. 3-Phospho-D-glycerate:NAD+ 2-oxidoreductase (R01513), EC 1.1.1.95
   NAD+ + 3-Phosphoglycerate <=> NADH + H+, proton + 3-Phosphohydroxypyruvate  (chloroplast)
   Genes: LOC107785065 or LOC107787868 or LOC107794066 or LOC107832592 or lcl_NW_015787832.1_prot_XP_016515968.1_266 or lcl_NW_015891116.1_prot_XP_016445835.1_40755 or lcl_NW_015911749.1_prot_XP_016461776.1_55066 or lcl_NW_015915051.1_prot_XP_016464968.1_57959 or lcl_NW_015923395.1_prot_XP_016472005.1_64281 or lcl_NW_015946437.1_prot_XP_016488570.1_79190

9. L-Homoserine:NAD+ oxidoreductase (R01773), EC 1.1.1.3
   NAD+ + Homoserine <=> NADH + H+, proton + Aspartate 4-semialdehyde  (chloroplast)
   Genes: LOC107787859 or LOC107792492 or lcl_NW_015912332.1_prot_XP_016462395.1_55632 or lcl_NW_015923524.1_prot_XP_016472119.1_64387

10. L-homoserine:NADP+ oxidoreductase (R01775), EC 1.1.1.3
   NADP+ + Homoserine <=> NADPH + H+, proton + Aspartate 4-semialdehyde  (chloroplast)
   Genes: LOC107787859 or LOC107792492 or lcl_NW_015912332.1_prot_XP_016462395.1_55632 or lcl_NW_015923524.1_prot_XP_016472119.1_64387

11. O-phospho-L-serine:hydrogen-sulfide 2-amino-2-carboxyethyltransferase (R07274), EC 2.5.1.47
   H+, proton + Hydrosulfide + O-Phosphoserine => Orthophosphate + Cysteine  (chloroplast)
   Genes: LOC107793898 or LOC107817517 or lcl_NW_015923146.1_prot_XP_016471829.1_64122

12. CTH synthase (CTHS_h), EC 2.5.1.48
   Cysteine + O-Phosphohomoserine => Orthophosphate + Cystathionine  (chloroplast)
   Genes: LOC107814266 or lcl_NW_015831798.1_prot_XP_016504665.1_18082 or lcl_NW_015891655.1_prot_XP_016446499.1_41348

13. O-succinyl-L-homoserine succinate-lyase (adding cysteine) (R03260), EC 2.5.1.48
   Cysteine + O-Succinyl-L-homoserine <=> Cystathionine + Succinate  (chloroplast)
   Genes: LOC107814266
   Note: Imported from aragem model, gpr from Uniprot

14. L-serine hydro-lyase (adding homocysteine; L-cystathionine-forming) (R01290), EC 4.2.1.22
   Serine + Homocysteine <=> H2O, water + Cystathionine  (chloroplast)
   Genes: lcl_NW_015816557.1_prot_XP_016498851.1_12833 or lcl_NW_015923146.1_prot_XP_016471829.1_64122
   Note: Evidence and GPR from Uniprot or BRENDA

15. O-succinyl-L-homoserine succinate-lyase (deaminating; 2-oxobutanoate-forming) (R00999), EC 2.5.1.48
   H2O, water + O-Succinyl-L-homoserine => Ammonia + 2-Oxobutanoate + Succinate  (chloroplast)
   Genes: LOC107814266
   Note: Imported from aragem model, gpr from Uniprot

16. 1-aminocyclopropane-1-carboxylate aminohydrolase (isomerizing); (R00997), EC 3.5.99.7
   H2O, water + 1-Aminocyclopropane-1-carboxylate => Ammonia + 2-Oxobutanoate  (chloroplast)
   Genes: lcl_NW_015797453.1_prot_XP_016455254.1_4877
   Note: Evidence and GPR from Uniprot or BRENDA

17. methylthioadenosine methylthioribohydrolase (R01401), EC 3.2.2.16, 3.2.2.9
   H2O, water + 5'-Methylthioadenosine => Adenine + 5-Methylthio-D-ribose  (chloroplast)
   Genes: Potri.004G167200 or Potri.019G050200
   Note: Evidence and GPR from Uniprot or BRENDA

18. ATP:S5-methyl-5-thio-D-ribose 1-phosphotransferase (R04143), EC 2.7.1.100
   Adenosine 5-triphosphate + H+, proton + 5-Methylthio-D-ribose => Adenosine 5-diphosphate + S-Methyl-5-thio-D-ribose 1-phosphate  (chloroplast)
   Genes: Potri.009G094800 or Potri.001G299700
   Note: Evidence and GPR from Uniprot or BRENDA

19. 2-hydroxy-5-(methylthio)-3-oxopent-1-enyl phosphate phosphohydrolase (R07394), EC 3.1.3.77, 3.1.3.87
   H2O, water + 2-Hydroxy-3-keto-5-methylthiopentenyl-1-phosphate => Orthophosphate + 2 H+, proton + 1,2-Dihydroxy-5-(methylthio)pent-1-en-3-one  (chloroplast)
   Genes: Potri.011G118132 or Potri.011G118066 or Potri.001G399000
   Note: Evidence and GPR from Uniprot or BRENDA

20. O4-succinyl-L-homoserine:hydrogen sulfide S-(3-amino-3-carboxypropyl)transferase; (R01288), EC 2.5.1.48
   H+, proton + Hydrosulfide + O-Succinyl-L-homoserine => Homocysteine + Succinate  (chloroplast)
   Genes: LOC107814266
   Note: Imported from aragem model, gpr from Uniprot

21. 5-Methyltetrahydropteroyltri-L-glutamate:L-homocysteine S-methyltransferase (R04405), EC 2.1.1.14
   Homocysteine + 5-Methyltetrahydropteroyltri-L-glutamate => L-Methionine + Tetrahydropteroyltri-L-glutamate  (chloroplast)
   Genes: lcl_NW_015847405.1_prot_XP_016510071.1_22951 or lcl_NW_015880724.1_prot_XP_016437578.1_33325 or lcl_NW_015880724.1_prot_XP_016437579.1_33326 or lcl_NW_015888398.1_prot_XP_016442966.1_38176 or lcl_NW_015888398.1_prot_XP_016442967.1_38177 or lcl_NW_015920290.1_prot_XP_016469453.1_61994 or lcl_NW_015920290.1_prot_XP_016469454.1_61995 or lcl_NW_015928582.1_prot_XP_016476139.1_68003 or lcl_NW_015928582.1_prot_XP_016476141.1_68004 or lcl_NW_015951420.1_prot_XP_016491447.1_81762 or lcl_NW_015951420.1_prot_XP_016491448.1_81763

22. succinyl-CoA:L-homoserine O-succinyltransferase (R01777), EC 2.3.1.46
   Homoserine + Succinyl-CoA <=> CoA + 4 H+, proton + O-Succinyl-L-homoserine  (chloroplast)
   Genes: unknown gene

23. S-adenosyl-L-homocysteine hydrolase (R00192), EC 3.13.2.1
   H2O, water + Adenosylhomocysteine => Homocysteine + Adenosine  (chloroplast)
   Genes: Potri.001G320500 or Potri.017G059400
   Note: Evidence and GPR from Uniprot or BRENDA

24. O-acetyl-L-homoserine succinate-lyase (adding cysteine) (R03217), EC 2.5.1.48
   Cysteine + O-Acetyl-L-homoserine => Acetate + H+, proton + Cystathionine  (chloroplast)
   Genes: LOC107814266
   Note: Imported from aragem model, gpr from Uniprot

25. cysteine racemase (R00903), EC 5.1.1.10
   Cysteine => D-Cysteine  (chloroplast)
   Genes: unknown gene
   Note: Evidence and GPR from Uniprot or BRENDA

26. acetyl-CoA:L-serine O-acetyltransferase (R00586), EC 2.3.1.30
   [FA0705] CoA 2:0 [Acetyl coenzyme A] + Serine => CoA + O-Acetyl-L-serine  (chloroplast)
   Genes: LOC107760267

27. O3-acetyl-L-serine:hydrogen-sulfide 2-amino-2-carboxyethyltransferase; (R00897), EC 2.5.1.47
   Hydrosulfide + O-Acetyl-L-serine => Acetate + Cysteine  (chloroplast)
   Genes: LOC107793898 or LOC107817517 or lcl_NW_015923146.1_prot_XP_016471829.1_64122

28. H-Ser kinase (HSerK_h), EC 2.7.1.39
   Adenosine 5-triphosphate + Homoserine => Adenosine 5-diphosphate + H+, proton + O-Phosphohomoserine  (chloroplast)
   Genes: LOC107773282 or LOC107789588 or LOC107807485 or LOC107811011

29. S-methyl-5-thio-D-ribulose-1-phosphate hydro-lyase (R07392), EC 4.2.1.109
   S-Methyl-5-thio-D-ribulose 1-phosphate => H2O, water + 2,3-Diketo-5-methylthiopentyl-1-phosphate  (chloroplast)
   Genes: KAF6260595.1 or KAF8058093.1
   Note: Evidence and GPR from Uniprot or BRENDA

30. 2,3-diketo-5-methylthiopentyl-1-phosphate keto---enol-isomerase (R07393), EC 3.1.3.77, 5.3.2.5
   2,3-Diketo-5-methylthiopentyl-1-phosphate => 2-Hydroxy-3-keto-5-methylthiopentenyl-1-phosphate  (chloroplast)
   Genes: Potri.011G118132 or Potri.011G118066 or Potri.001G399000
   Note: Evidence and GPR from Uniprot or BRENDA